AGORA2 Escherichia coli 88 1042: Arginine and proline metabolism
Organism: Escherichia coli 88 1042
45 reactions and 73 genes.

- 1-Pyrroline-4-hydroxy-2-carboxylate + H2O + H+ <=> 2,5-Dioxopentanoate + Ammonium in the cytosol. 1-Pyrroline-4-hydroxy-2-carboxylate aminohydrolase (decyclizing) (EC 3.5.4.22), encoded by EC881042_RS21845. MetaNetX MNXR93752.
- 5-Deoxyadenosine + H2O => 5-deoxyribose + Adenine in the cytosol. 5-deoxyadenosine nuclosidase, no gene assigned.
- trans-Aconitate + S-Adenosyl-L-methionine => E-3-carboxy-2-pentenedioate 6-methyl ester + S-Adenosyl-L-homocysteine in the cytosol. Trans-aconitate methyltransferase (EC 2.1.1.144), encoded by EC881042_RS14525 or WP_001286577.1. MetaNetX MNXR441.
- S-Adenosyl-L-methionine + [Myeline basic protein] L-arginine <=> S-Adenosyl-L-homocysteine + H+ + [Myeline basic protein] N(omega)-methyl-L-arginine in the cytosol. S-Adenosyl-L-methionine:[myelin-basic-protein]-arginine N-omega methyltransferase, encoded by WP_000096047.1.
- N(2)-acetyl-L-ornithine + 2-Oxoglutarate <=> 2-acetamido-5-oxopentanoate + L-glutamate in the cytosol. acetylornithine transaminase (EC 2.6.1.11), encoded by 1005398.3.4881_7.peg. MetaNetX MNXR30610.
- ATP + L-glutamate => ADP + L-Glutamate 5-phosphate in the cytosol. glutamate 5-kinase (EC 2.7.2.11), encoded by 1005398.3.413.peg. MetaNetX MNXR32778.
- L-Glutamate 5-phosphate + H+ + NADPH <=> L-Glutamate 5-semialdehyde + NADP+ + phosphate in the cytosol. Glutamate-5-semialdehyde dehydrogenase, reversible (EC 1.2.1.41), encoded by EC881042_RS22690. MetaNetX MNXR2454.
- N(2)-acetyl-L-ornithine + L-glutamate <=> N-acetyl-L-glutamate(2-) + Ornithine in the cytosol. ornithine transacetylase (EC 2.3.1.35), encoded by 1005398.3.4880.peg. MetaNetX MNXR32051.
- N-acetyl-L-glutamate(2-) + ATP => N-acetyl-L-gamma-glutamyl phosphate(3-) + ADP in the cytosol. acetylglutamate kinase (EC 2.7.2.8), encoded by (EC881042_RS01690 or WP_001295507.1) or (EC881042_RS01690 or WP_001295507.1). MetaNetX MNXR382.
- 4-Aminobutanoate + L-arginine <=> 4-Guanidinobutanoate + Ornithine in the cytosol. L-Arginine:glycine amidinotransferase, encoded by EC881042_RS01745 or EC881042_RS19615 or EC881042_RS24020 or EC881042_RS09200.
- 4-Guanidinobutanoate + H2O <=> 4-Aminobutanoate + Urea in the cytosol. 4-Guanidinobutanoate amidinohydrolase, encoded by EC881042_RS22230 or WP_001301830.1.
- H2O + 2 H+ + Urea => CO2 + 2 Ammonium in the cytosol. urease (EC 3.5.1.5), encoded by (EC881042_RS0125560 and EC881042_RS18055 and EC881042_RS18050) or ((EC881042_RS18045 or WP_000966485.1) and EC881042_RS18060 and (WP_001142971.1 or EC881042_RS18040) and (EC881042_RS18035 or WP_001021389.1)). MetaNetX MNXR84402.
- S-Adenosyl-L-methionine + H+ => S-Adenosylmethioninamine + CO2 in the cytosol. Adenosylmethionine Decarboxylase (EC 4.1.1.50), encoded by EC881042_RS23480. Rhea 15984; KEGG R00178; MetaNetX MNXR95455.
- Allophanate + H2O + 3 H+ => 2 CO2 + 2 Ammonium in the cytosol. allophanate hydrolase (EC 3.5.1.54), encoded by EC881042_RS20445 and EC881042_RS20440. MetaNetX MNXR81667.
- 4-Guanidinobutanamide + H2O => 4-Guanidinobutanoate + Ammonium in the cytosol. amidase (EC 3.5.1.4), encoded by EC881042_RS22810. MetaNetX MNXR81677.
- H2O + 2-Phenylacetamide => Ammonium + phenylacetate in the cytosol. amidase (EC 3.5.1.4), encoded by EC881042_RS22810. MetaNetX MNXR81678.
- Acetamide + H2O => Acetate + Ammonium in the cytosol. amidase (EC 3.5.1.4), encoded by EC881042_RS22810. MetaNetX MNXR81680.
- Acrylamide + H2O => acrylate + Ammonium in the cytosol. amidase (EC 3.5.1.4), encoded by EC881042_RS22810. MetaNetX MNXR81681.
- L-arginine + H+ => agmatinium(2+) + CO2 in the cytosol. arginine decarboxylase (EC 4.1.1.19), encoded by EC881042_RS00890 or EC881042_RS06910 or (WP_000978640.1 or WP_001295380.1). MetaNetX MNXR778.
- agmatinium(2+) + H2O => Putrescine + Urea in the cytosol. agmatinase (EC 3.5.3.11), encoded by WP_000105566.1 or EC881042_RS06920. MetaNetX MNXR558.
- Putrescine + Spermidine <=> trimethylenediaminium + Homospermidine in the cytosol. Spermidine:putrescine 4-aminobutyltransferase, encoded by WP_001301705.1 or EC881042_RS01785.
- 2 Putrescine <=> Homospermidine + Ammonium in the cytosol. Putrescine:putrescine 4-aminobutyltransferase (ammonia-forming), encoded by WP_001301705.1 or EC881042_RS01785.
- 2-Oxoglutarate + Putrescine => 4-Aminobutanal + L-glutamate in the cytosol. Putrescine Transaminase (EC 2.6.1.29), encoded by WP_001303670.1 or EC881042_RS06265. MetaNetX MNXR32288.
- L-arginine <=> D-arginine in the cytosol. Arginine racemase, encoded by EC881042_RS09950 or EC881042_RS02265.
- L-arginine + Succinyl-CoA => CoA + H+ + N2-Succinyl-L-arginine in the cytosol. Arginine succinyltransferase (EC 2.3.1.109), encoded by WP_000989419.1 or EC881042_RS13235. MetaNetX MNXR879.
- 2 H2O + 2 H+ + N2-Succinyl-L-arginine => CO2 + 2 Ammonium + N2-Succinyl-L-ornithine in the cytosol. Succinylarginine dihydrolase (EC 2.6.1.69), encoded by EC881042_RS13245 or WP_000995025.1. MetaNetX MNXR84149.
- 2-Oxoglutarate + N2-Succinyl-L-ornithine => L-glutamate + N2-Succinyl-L-glutamate 5-semialdehyde in the cytosol. Succinylornithine transaminase (EC 2.6.1.81), encoded by EC881042_RS13230. MetaNetX MNXR32423.
- H2O + NAD+ + N2-Succinyl-L-glutamate 5-semialdehyde => 2 H+ + NADH + N2-Succinyl-L-glutamate in the cytosol. Succinylglutamic semialdehyde dehydrogenase (EC 1.2.1.71), encoded by EC881042_RS13240. MetaNetX MNXR4831.
- H2O + N2-Succinyl-L-glutamate => L-glutamate + Succinate in the cytosol. Succinylglutamate desuccinylase (EC 3.5.1.96), encoded by (WP_000368529.1 or EC881042_RS13250) or (WP_000368529.1 or EC881042_RS13250). MetaNetX MNXR32394.
- ATP + CO2 + Ammonium => ADP + Carbamoyl phosphate + 2 H+ in the cytosol. Carbamate kinase, encoded by EC881042_RS21260 or WP_000038002.1 or EC881042_RS22320 or WP_000855395.1 or WP_000661633.1.
- N(2)-acetyl-L-ornithine + Carbamoyl phosphate => N-Acetyl-L-citrulline + phosphate in the cytosol. N-acetylornithine carbamoyltransferase (EC 2.1.3.9), encoded by EC881042_RS06930 or WP_000098609.1 or EC881042_RS09195 or WP_000087269.1. MetaNetX MNXR8742.
- creatinine + H2O + H+ <=> N-Methylhydantoin + Ammonium in the cytosol. Creatinine iminohydrolase, encoded by EC881042_RS15670 or WP_001176295.1.
- 2-Oxoglutarate + erythro-4-hydroxy-L-glutamate(1-) => 4-hydroxy-2-oxoglutarate(2-) + L-glutamate in the cytosol. L-Erythro-4-Hydroxyglutamate:2-Oxoglutarate Aminotransferase (EC 2.6.1.1), encoded by EC881042_RS19090. MetaNetX MNXR33771.
- 4-hydroxy-2-oxoglutarate(2-) <=> glyoxylate + Pyruvate in the cytosol. 2-dehydro-3-deoxy-phosphogluconate aldolase (EC 4.1.2.14), encoded by (EC881042_RS12705 and EC881042_RS12705) or EC881042_RS12705. MetaNetX MNXR1487.
- gamma-glutamyl-gamma-butyraldehyde + H2O + NADP+ <=> gamma-glutamyl-gamma aminobutyric acid + 2 H+ + NADPH in the cytosol. gamma-glutamyl-gamma aminobutyric acid dehydrogenase (EC 1.2.1.-), encoded by EC881042_RS15530 or (WP_000799956.1 or EC881042_RS04675). MetaNetX MNXR2598.
- gamma-glutamyl-gamma-butyraldehyde + H2O + NAD+ <=> gamma-glutamyl-gamma aminobutyric acid + 2 H+ + NADH in the cytosol. Gamma-glutamyl-gamma aminobutyric acid dehydrogenase, NAD (EC 1.2.1.-), encoded by EC881042_RS15530 or (WP_000799956.1 or EC881042_RS04675). MetaNetX MNXR85589.
- 5-Methylthioadenosine + H2O => 5-Methylthio-D-ribose + Adenine in the cytosol. methylthioadenosine nucleosidase (EC 3.2.2.16), encoded by EC881042_RS23290 and EC881042_RS23290. MetaNetX MNXR3638.
- NADP+ + L-proline <=> 1-Pyrroline-5-carboxylate + 2 H+ + NADPH in the cytosol. L-ProlineNADP+ 5-oxidoreductase (EC 1.5.1.2), encoded by WP_001301911.1 or EC881042_RS22000. MetaNetX MNXR7299.
- NAD+ + L-proline => 1-Pyrroline-5-carboxylate + 2 H+ + NADH in the cytosol. L-ProlineNAD+ 5-Oxidoreductase (EC 1.5.1.2, 1.5.99.8), encoded by WP_001301911.1 or EC881042_RS22000. Rhea 14108; KEGG R01248; MetaNetX MNXR102303.
- FAD + L-proline => 1-Pyrroline-5-carboxylate + FADH2 + H+ in the cytosol. Proline Dehydrogenase (EC 1.5.-.-, 1.5.99.8), encoded by EC881042_RS18315. KEGG R10507; MetaNetX MNXR103187.
- trans-4-hydroxy-L-proline + FAD <=> L-1-Pyrroline-3-hydroxy-5-carboxylate + FADH2 + H+ in the cytosol. Proline dehydrogenase (trans-4-Hydroxy-L-proline) (EC 1.5.99.8), encoded by EC881042_RS18315. MetaNetX MNXR85051.
- Glutathionylspermidine + H2O => Reduced glutathione + Spermidine in the cytosol. Glutathionylspermidine amidase (EC 3.5.1.78), encoded by EC881042_RS06670. MetaNetX MNXR2822.
- ATP + Reduced glutathione + Spermidine => ADP + Glutathionylspermidine + H+ + phosphate in the cytosol. Glutathionylspermidine synthetase (EC 6.3.1.8), encoded by EC881042_RS06670. MetaNetX MNXR2823.
- Acetyl-CoA + Spermidine => N(1)-acetylspermidinium(2+) + CoA + H+ in the cytosol. Spermidine acetyltransferase (EC 2.3.1.57), encoded by EC881042_RS14040 or WP_001138581.1. MetaNetX MNXR104491.
- Acetyl-CoA + Spermidine => CoA + H+ + N(8)-acetylspermidinium(2+) in the cytosol. Spermidine acetyltransferase (N8) (EC 2.3.1.57, 2.6.1.29), encoded by WP_001138581.1 or EC881042_RS14040. MetaNetX MNXR104492.

Genes: EC881042_RS21845, EC881042_RS22230, WP_001301830.1, EC881042_RS01690, WP_001295507.1, EC881042_RS06930, WP_000098609.1, EC881042_RS09195, WP_000087269.1, EC881042_RS14525, WP_001286577.1, 1005398.3.4881_7.peg, EC881042_RS23480, WP_000105566.1, EC881042_RS06920, EC881042_RS20445, EC881042_RS20440, EC881042_RS22810, EC881042_RS01745, EC881042_RS19615, EC881042_RS24020, EC881042_RS09200, EC881042_RS00890, EC881042_RS06910, WP_000978640.1, WP_001295380.1, EC881042_RS09950, EC881042_RS02265, WP_000989419.1, EC881042_RS13235, EC881042_RS21260, WP_000038002.1, EC881042_RS22320, WP_000855395.1, WP_000661633.1, EC881042_RS15670, WP_001176295.1, EC881042_RS12705, EC881042_RS19090, EC881042_RS22690, EC881042_RS15530, WP_000799956.1, EC881042_RS04675, 1005398.3.413.peg, EC881042_RS06670, WP_000096047.1, EC881042_RS23290, 1005398.3.4880.peg, WP_001301911.1, EC881042_RS22000, EC881042_RS18315, WP_001301705.1, EC881042_RS01785, WP_001303670.1, EC881042_RS06265, EC881042_RS13245, WP_000995025.1, WP_000368529.1, EC881042_RS13250, EC881042_RS13240, EC881042_RS13230, EC881042_RS14040, WP_001138581.1, EC881042_RS0125560, EC881042_RS18055, EC881042_RS18050, EC881042_RS18045, WP_000966485.1, EC881042_RS18060, WP_001142971.1, EC881042_RS18040, EC881042_RS18035, WP_001021389.1